Limonene and pinene degradation in Bacteroides cellulosilyticus (metagenomic species pangenome msp_0003)
Subsystem of Gut microbiome atlas model msp_0003, a genome-scale metabolic model of Bacteroides cellulosilyticus (metagenomic species pangenome msp_0003). It holds 3 reactions.
The model file names no subsystems; reactions are grouped by the subsystem or pathway that their identifiers have in BiGG, VMH, KEGG or MetaCyc, so a group may be only a fragment of its pathway.

1. Aldehyde:NAD+ oxidoreductase (rxn04234), EC 1.2.1.3
   H2O + NAD + Perillaldehyde → NADH + 2 H+ + Perillic acid  (cytosol)

2. cis-2-Methyl-5-isopropylhexa-2,5-dienoyl-CoA hydro-lyase (rxn04274), EC 4.2.1.17
   H2O + cis-2-Methyl-5-isopropylhexa-2,5-dienoyl-CoA ⇌ 3-Hydroxy-2,6-dimethyl-5-methylene-heptanoyl-CoA  (cytosol)

3. trans-2-Methyl-5-isopropylhexa-2,5-dienoyl-CoA hydro-lyase (rxn04275), EC 4.2.1.17
   H2O + trans-2-Methyl-5-isopropylhexa-2,5-dienoyl-CoA ⇌ 3-Hydroxy-2,6-dimethyl-5-methylene-heptanoyl-CoA  (cytosol)